Gut microbiome atlas model msp_0129: Pentose and glucuronate interconversions
Organism: [Clostridium] sp. CAG:58 (metagenomic species pangenome msp_0129)
8 reactions.
The model file names no subsystems; reactions are grouped by the subsystem or pathway that their identifiers have in BiGG, VMH, KEGG or MetaCyc, so a group may be only a fragment of its pathway.

1. UDPglucose:NAD+ oxidoreductase, EC 1.1.1.22
   H2O + 2 NAD + UDP-glucose => 2 NADH + 3 H+ + UDPglucuronate  (cytosol)

2. D-xylose:NADP+ 1-oxidoreductase, EC 1.1.1.179
   NADP + Xylose <=> NADPH + H+ + D-Xylonolactone  (cytosol)

3. D-Glucuronate ketol-isomerase, EC 5.3.1.12
   Glucuronate <=> D-Fructuronate  (cytosol)

4. D-Mannonate:NAD+ 5-oxidoreductase, EC 1.1.1.57
   NAD + D-Mannonate <=> NADH + H+ + D-Fructuronate  (cytosol)

5. D-Altronate hydro-lyase, EC 4.2.1.7
   D-Altronate => H2O + 2-keto-3-deoxygluconate  (cytosol)

6. D-Galacturonate ketol-isomerase, EC 5.3.1.12
   D-Galacturonate <=> D-Tagaturonate  (cytosol)

7. D-Altronate:NAD+ 3-oxidoreductase, EC 1.1.1.58
   NAD + D-Altronate <=> NADH + H+ + D-Tagaturonate  (cytosol)

8. D-mannonate hydro-lyase, EC 4.2.1.8
   D-Mannonate => H2O + 2-keto-3-deoxygluconate  (cytosol)